1249650.3 (emmamglass/ProbioticsAndWomensHealth): Cysteine and methionine metabolism
Organism: Ehrlichia chaffeensis str. West Paces
8 reactions and 6 genes.
The model file names no subsystems; reactions are grouped by the subsystem or pathway that their identifiers have in BiGG, VMH, KEGG or MetaCyc, so a group may be only a fragment of its pathway.
Identifiers like daa:AKL17_2636 are KEGG genes, often of other species, which seem to stand in for this genome's matching genes.

reaction | equation | compartment | EC | gene rule | PMID
rxn35345_c: 5-Methyltetrahydrofolate:L-homocysteine S-methyltransferase | Homocysteine + 5-Methyltetrahydrofolate <-> L-Methionine + Tetrahydrofolate | cytosol | 2.1.1.13 | daa:AKL17_2636 | -
rxn28979_c: Methionine Adenosyltransferase | H2O + ATP + L-Methionine -> Phosphate + PPi + S-Adenosyl-L-methionine + H+ | cytosol | 2.5.1.6 | ech:ECH_0018 | -
rxn35283_c: DNA (cytosine-5-)-methyltransferase | DNA cytosine + S-Adenosyl-L-methionine <-> S-Adenosyl-homocysteine + DNA 5-methylcytosine + H+ | cytosol | 2.1.1.37 | plh:VT85_23895 | -
rxn32343_c: Cysteine Synthase | H2S + O-Acetyl-L-serine -> Acetate + L-Cysteine | cytosol | 2.5.1.47, 2.5.1.65 | thap:FNC98_15825 | -
rxn34671_c: CGT | Mercaptopyruvate + L-Glutamate <-> 2-Oxoglutarate + L-Cysteine | cytosol | 2.6.1.1, 2.6.1.3 | ech:ECH_0732 | -
rxn33740_c: L-Cysteate:2-oxoglutarate aminotransferase | L-Cysteate + 2-Oxoglutarate <-> 3-Sulfopyruvate + L-Glutamate | cytosol | 2.6.1.1 | ech:ECH_0732 | -
rxn33295_c: 3-Sulfino-L-Alanine:2-Oxoglutarate Aminotransferase | 3-Sulfinoalanine + 2-Oxoglutarate <-> 3-Sulfinopyruvate + L-Glutamate | cytosol | 2.6.1.1 | ech:ECH_0732 | -
rxn04934_c: (R)-2-hydroxyacid:NAD+ oxidoreductase | (2R)-3-Sulfolactate + NAD <-> NADH + H+ + 3-Sulfopyruvate | cytosol | 1.1.1.272, 1.1.1.337 | ech:ECH_0641 | -

Genes: daa:AKL17_2636, plh:VT85_23895, ech:ECH_0732, thap:FNC98_15825, ech:ECH_0641, ech:ECH_0018